One subsystem of AGORA2 Escherichia coli NE037, a genome-scale metabolic model of Escherichia coli NE037, version 2.01: 21 reactions and 21 genes.

1. acetyl-CoA C-acyltransferase (butanoyl-CoA) (r), EC 2.3.1.16
   Acetyl-CoA + Butanoyl-CoA <=> 3-Oxohexanoyl-CoA + CoA  (cytosol)
   Genes: (BE98_RS27190 or BE98_RS18865) or (BE98_RS18865 or BE98_RS21500 or WP_000656027.1 or BE98_RS27190)

2. acetyl-CoA C-acyltransferase (hexanoyl-CoA) (r), EC 2.3.1.16
   Acetyl-CoA + Hexanoyl-CoA (n-C6:0CoA) <=> 3-Oxooctanoyl-CoA + CoA  (cytosol)
   Genes: BE98_RS18865 or BE98_RS27190

3. acetyl-CoA C-acyltransferase (octanoyl-CoA) (r), EC 2.3.1.16
   Acetyl-CoA + Octanoyl-CoA (n-C8:0CoA) <=> 3-Oxodecanoyl-CoA + CoA  (cytosol)
   Genes: BE98_RS18865 or BE98_RS27190

4. acetyl-CoA C-acyltransferase (decanoyl-CoA) (r), EC 2.3.1.16
   Acetyl-CoA + Decanoyl-CoA (n-C10:0CoA) <=> 3-Oxododecanoyl-CoA + CoA  (cytosol)
   Genes: BE98_RS27190 or BE98_RS18865

5. acetyl-CoA C-acyltransferase (dodecanoyl-CoA) (r), EC 2.3.1.16
   Acetyl-CoA + Dodecanoyl-CoA (n-C12:0CoA) <=> 3-Oxotetradecanoyl-CoA + CoA  (cytosol)
   Genes: BE98_RS27190 or BE98_RS18865

6. acetyl-CoA C-acyltransferase (tetradecanoyl-CoA) (r), EC 2.3.1.16
   Acetyl-CoA + Tetradecanoyl-CoA (n-C14:0CoA) <=> 3-oxopalmitoyl-CoA(4-) + CoA  (cytosol)
   Genes: BE98_RS27190 or BE98_RS18865

7. O-Acylcarnitine acylhydrolase
   H2O + O-Acylcarnitine <=> R total + L-Carnitine + H+  (cytosol)
   Genes: BE98_RS05895 or WP_000815433.1

8. crotonobetainyl-CoA: carnitine CoA transferase, EC 2.8.3.21
   L-Carnitine + crotonobetainyl-CoA <=> L-Carnitinyl-CoA + crotonobetaine  (cytosol)
   Genes: BE98_RS01630

9. Butyrobetainyl-CoA conversion to crotonobetainyl-CoA
   gamma-butyrobetainyl-CoA + NAD+ <=> crotonobetainyl-CoA + H+ + NADH  (cytosol)

10. Acylcoa Hydrolase, Cis, Cis-11, 14-Eicosadienoyl Coenzyme A
   cis,cis-11,14-eicosadienoyl-CoA + H2O => CoA + Cis,Cis-11,14-Eicosadienoic Acid + H+  (cytosol)
   Genes: BE98_RS03810 or BE98_RS17925

11. (13Z,16Z)-Docosadi-13,16-enoyl-CoA hydrolase
   (13Z,16Z)-Docosadi-13,16-enoyl-CoA + H2O <=> CoA + 13,16-Docosadienoic acid + 2 H+  (cytosol)
   Genes: BE98_RS03810 or BE98_RS17925

12. fatty-acyl-ACP hydrolase, EC 3.1.2.21
   H2O + Octanoyl-ACP (n-C8:0ACP) => acyl carrier protein + H+ + octanoate (n-C8:0)  (cytosol)
   Genes: BE98_RS03810 or BE98_RS17925

13. Acetyl Coenzyme A Acp Transacylase, EC 2.3.1.38
   acyl carrier protein + Acetyl-CoA <=> Acetyl-ACP + CoA  (cytosol)
   Genes: (BE98_RS09395 or BE98_RS08365) and BE98_RS09375

14. fatty-acyl-ACP hydrolase
   Decanoyl-ACP (n-C10:0ACP) + H2O <=> acyl carrier protein + caprate + H+  (cytosol)
   Genes: BE98_RS03810 or BE98_RS17925

15. Malonyl Coenzyme A-Acp Transacylase, EC 2.3.1.85
   acyl carrier protein + Malonyl-CoA <=> CoA + Malonyl-[acyl-carrier protein]  (cytosol)
   Genes: BE98_RS09380 or BE98_RS30945 or BE98_RS08370

16. (3S)-3-Hydroxyacyl-CoA:NAD+ oxidoreductase
   (S)-3-Hydroxyacyl-CoA + NAD+ <=> 3-Oxoacyl-CoA + H+ + NADH  (cytosol)
   Genes: BE98_RS27195 or BE98_RS18860

17. Palmitoyl Coenzyme A Hydrolase, EC 3.1.2.2
   clupanodonyl CoA + H2O => clupanodonic acid + CoA + H+  (cytosol)
   Genes: BE98_RS17925 or BE98_RS03810

18. Palmitoyl Coenzyme A Hydrolase, EC 3.1.2.2
   11Z,14Z,17Z-Eicosatrienoyl Coenzyme A + H2O => 11,14,17-Eicosatrienoic acid + CoA + H+  (cytosol)
   Genes: BE98_RS17925 or BE98_RS03810

19. Palmitoyl Coenzyme A Hydrolase, EC 3.1.2.2
   adrenyl coenzyme A + H2O => adrenic acid + CoA + H+  (cytosol)
   Genes: BE98_RS17925 or BE98_RS03810

20. Palmitoyl-CoA:retinol O-acyltransferase
   O2 + Palmitoyl-CoA (n-C16:0CoA) + All-trans-Retinol => Retinyl Palmitate + CoA + H2O  (cytosol)
   Genes: WP_000582946.1 or WP_000086716.1 or BE98_RS18635

21. (5-Glutamyl)-Peptide:Amino-Acid 5-Glutamyltransferase Arachidonic Acid Metabolism, EC 3.4.19.14
   H2O + leukotriene C4(2-) <=> L-glutamate + Leukotriene D4  (cytosol)
   Genes: WP_000568414.1

Genes: BE98_RS27190, BE98_RS18865, BE98_RS21500, WP_000656027.1, BE98_RS05895, WP_000815433.1, BE98_RS09395, BE98_RS08365, BE98_RS09375, BE98_RS03810, BE98_RS17925, BE98_RS01630, BE98_RS27195, BE98_RS18860, BE98_RS09380, BE98_RS30945, BE98_RS08370, WP_000582946.1, WP_000086716.1, BE98_RS18635, WP_000568414.1

Subsystem: Fatty acid oxidation